# Lipoic acid metabolism - Serratia sp. HRI
KEGG pathway serh00785
Organism: Serratia sp. HRI (Prokaryotes > Bacteria > Enterobacteria > Serratia)
Derived from the reference map by orthology, which does not show that the pathway is active here.
Only part of this genome's gene assignments is listed here.
Class: Metabolism > Metabolism of cofactors and vitamins

Pyruvate oxidation, pyruvate => acetyl-CoA (module M00307, complete in this genome)
(1) Pyruvate + Thiamin diphosphate => 2-(alpha-Hydroxyethyl)thiamine diphosphate. Pyruvate + Thiamin diphosphate <=> 2-(alpha-Hydroxyethyl)thiamine diphosphate + CO2 (R00014, EC 1.2.4.1). Catalysed by pyruvate dehydrogenase E1 component: aceE (GF111_16740), aceE (GF111_22955).
(2) 2-(alpha-Hydroxyethyl)thiamine diphosphate + Enzyme N6-(lipoyl)lysine <=> [Dihydrolipoyllysine-residue acetyltransferase] S-acetyldihydrolipoyllysine + Thiamin diphosphate (R03270, EC 1.2.4.1). Catalysed by pyruvate dehydrogenase E1 component: aceE.
(3) [Dihydrolipoyllysine-residue acetyltransferase] S-acetyldihydrolipoyllysine => Acetyl-CoA + Enzyme N6-(dihydrolipoyl)lysine. Acetyl-CoA + Enzyme N6-(dihydrolipoyl)lysine <=> CoA + [Dihydrolipoyllysine-residue acetyltransferase] S-acetyldihydrolipoyllysine (R02569, EC 2.3.1.12). Catalysed by pyruvate dehydrogenase E2 component (dihydrolipoyllysine-residue acetyltransferase): aceF (GF111_16745).
Alternative to steps 1-3: Pyruvate => Acetyl-CoA. Pyruvate + CoA + NAD+ <=> Acetyl-CoA + CO2 + NADH + H+ (R00209, EC 1.2.1.104). Catalysed by pyruvate dehydrogenase E1 component: aceE; dihydrolipoyl dehydrogenase: GF111_13630, lpdA (GF111_16750); pyruvate dehydrogenase E2 component (dihydrolipoyllysine-residue acetyltransferase): aceF. Alternatively: 2 Reduced ferredoxin + Acetyl-CoA + CO2 + 2 H+ <=> 2 Oxidized ferredoxin + Pyruvate + CoA (R01196, EC 1.2.7.1). Catalysed by pyruvate-ferredoxin/flavodoxin oxidoreductase: nifJ (GF111_25535). Alternatively: Pyruvate + CoA + Oxidized flavodoxin <=> Acetyl-CoA + CO2 + Reduced flavodoxin (R10866, EC 1.2.8.1). Catalysed by pyruvate-ferredoxin/flavodoxin oxidoreductase: nifJ.
(4) Enzyme N6-(dihydrolipoyl)lysine <=> Enzyme N6-(lipoyl)lysine. Enzyme N6-(dihydrolipoyl)lysine + NAD+ <=> Enzyme N6-(lipoyl)lysine + NADH + H+ (R07618, EC 1.8.1.4). Catalysed by dihydrolipoyl dehydrogenase: GF111_13630, lpdA.

Lipoic acid biosynthesis, plants and bacteria, octanoyl-ACP => dihydrolipoyl-E2/H (module M00881, complete in this genome)
(1) Octanoyl-[acp] => [Lipoyl-carrier protein E2]-N6-octanoyl-L-lysine. Octanoyl-[acp] + Lipoyl-carrier protein E2 <=> [Lipoyl-carrier protein E2]-N6-octanoyl-L-lysine + Acyl-carrier protein (R12427, EC 2.3.1.181). Catalysed by lipoyl(octanoyl) transferase: lipB (GF111_06750).
(2) [Lipoyl-carrier protein E2]-N6-octanoyl-L-lysine => Enzyme N6-(dihydrolipoyl)lysine. [Lipoyl-carrier protein E2]-N6-octanoyl-L-lysine + [Fe-S] cluster scaffold protein carrying a [4Fe-4S]2+ cluster + 2 S-Adenosyl-L-methionine + 2 Reduced [2Fe-2S] ferredoxin + 8 H+ <=> Enzyme N6-(dihydrolipoyl)lysine + [Fe-S] cluster scaffold protein + 2 Hydrogen sulfide + 4 Fe2+ + 2 L-Methionine + 2 5'-Deoxyadenosine + 2 Oxidized [2Fe-2S] ferredoxin (R12423, EC 2.8.1.8). Catalysed by lipoyl synthase: lipA (GF111_06770).
(3) From the substrate of step 1: Octanoyl-[acp] => [Glycine cleavage system H]-N6-octanoyl-L-lysine. Octanoyl-[acp] + Glycine cleavage system H <=> [Glycine cleavage system H]-N6-octanoyl-L-lysine + Acyl-carrier protein (R12428, EC 2.3.1.181). Catalysed by lipoyl(octanoyl) transferase: lipB.
(4) [Glycine cleavage system H]-N6-octanoyl-L-lysine => Dihydrolipoylprotein. [Glycine cleavage system H]-N6-octanoyl-L-lysine + [Fe-S] cluster scaffold protein carrying a [4Fe-4S]2+ cluster + 2 S-Adenosyl-L-methionine + 2 Reduced [2Fe-2S] ferredoxin + 8 H+ <=> Dihydrolipoylprotein + [Fe-S] cluster scaffold protein + 2 Hydrogen sulfide + 4 Fe2+ + 2 L-Methionine + 2 5'-Deoxyadenosine + 2 Oxidized [2Fe-2S] ferredoxin (R12424, EC 2.8.1.8). Catalysed by lipoyl synthase: lipA.

Glycine cleavage system (module M00621, complete in this genome)
(1) Glycine + Lipoylprotein <=> [Protein]-S8-aminomethyldihydrolipoyllysine + CO2 (R03425, EC 1.4.4.2). Catalysed by glycine cleavage system P protein (glycine dehydrogenase): gcvP (GF111_17260).
(2) [Protein]-S8-aminomethyldihydrolipoyllysine + Tetrahydrofolate <=> Dihydrolipoylprotein + 5,10-Methylenetetrahydrofolate + Ammonia (R04125, EC 2.1.2.10). Catalysed by glycine cleavage system T protein (aminomethyltransferase): gcvT (GF111_17250).
(3) Dihydrolipoylprotein <=> Lipoylprotein. Dihydrolipoylprotein + NAD+ <=> Lipoylprotein + NADH + H+ (R03815, EC 1.8.1.4). Catalysed by dihydrolipoyl dehydrogenase: GF111_13630, lpdA.
(4) From the substrate of step 2: Glycine + Tetrahydrofolate => Ammonia + 5,10-Methylenetetrahydrofolate. Glycine + Tetrahydrofolate + NAD+ <=> 5,10-Methylenetetrahydrofolate + Ammonia + CO2 + NADH + H+ (R01221, EC 1.4.1.27). Catalysed by glycine cleavage system P protein (glycine dehydrogenase): gcvP; dihydrolipoyl dehydrogenase: GF111_13630, lpdA; glycine cleavage system T protein (aminomethyltransferase): gcvT; glycine cleavage system H protein: gcvH (GF111_17255).

Further reactions
2-Oxoglutarate + Thiamin diphosphate => 3-Carboxy-1-hydroxypropyl-ThPP. 2-Oxoglutarate + Thiamin diphosphate <=> 3-Carboxy-1-hydroxypropyl-ThPP + CO2 (R00621, EC 1.2.4.2). Catalysed by 2-oxoglutarate dehydrogenase E1 component: sucA (GF111_06370).
3-Carboxy-1-hydroxypropyl-ThPP + Enzyme N6-(lipoyl)lysine <=> [Dihydrolipoyllysine-residue succinyltransferase] S-succinyldihydrolipoyllysine + Thiamin diphosphate (R03316, EC 1.2.4.2). Catalysed by 2-oxoglutarate dehydrogenase E1 component: sucA.
[Dihydrolipoyllysine-residue succinyltransferase] S-glutaryldihydrolipoyllysine => Enzyme N6-(dihydrolipoyl)lysine + Glutaryl-CoA. Glutaryl-CoA + Enzyme N6-(dihydrolipoyl)lysine <=> CoA + [Dihydrolipoyllysine-residue succinyltransferase] S-glutaryldihydrolipoyllysine (R02571, EC 2.3.1.61). Catalysed by 2-oxoglutarate dehydrogenase E2 component (dihydrolipoamide succinyltransferase): odhB (GF111_06365).
[Dihydrolipoyllysine-residue succinyltransferase] S-succinyldihydrolipoyllysine => Succinyl-CoA + Enzyme N6-(dihydrolipoyl)lysine. Succinyl-CoA + Enzyme N6-(dihydrolipoyl)lysine <=> CoA + [Dihydrolipoyllysine-residue succinyltransferase] S-succinyldihydrolipoyllysine (R02570, EC 2.3.1.61). Catalysed by 2-oxoglutarate dehydrogenase E2 component (dihydrolipoamide succinyltransferase): odhB.
(R)-Lipoate => Lipoyl-AMP. ATP + (R)-Lipoate <=> Diphosphate + Lipoyl-AMP (R07770, EC 6.3.1.20). Catalysed by lipoate---protein ligase: GF111_01465.
Octanoic acid => [Lipoyl-carrier protein E2]-N6-octanoyl-L-lysine. ATP + Octanoic acid + Lipoyl-carrier protein E2 <=> [Lipoyl-carrier protein E2]-N6-octanoyl-L-lysine + AMP + Diphosphate (R12429, EC 6.3.1.20). Catalysed by lipoate---protein ligase: GF111_01465.
(R)-Lipoate => Lipoylprotein. ATP + (R)-Lipoate + Glycine cleavage system H <=> Lipoylprotein + AMP + Diphosphate (R12433, EC 6.3.1.20). Catalysed by lipoate---protein ligase: GF111_01465.
Dihydrolipoate => Dihydrolipoyl-AMP. ATP + Dihydrolipoate <=> Dihydrolipoyl-AMP + Diphosphate (R12434). Catalysed by lipoate---protein ligase: GF111_01465.
(R)-Lipoate => Enzyme N6-(lipoyl)lysine. ATP + (R)-Lipoate + Lipoyl-carrier protein E2 <=> Enzyme N6-(lipoyl)lysine + AMP + Diphosphate (R12449, EC 6.3.1.20). Catalysed by lipoate---protein ligase: GF111_01465.

Modules complete in this genome
Glycine cleavage system (M00621)
Pyruvate oxidation, pyruvate => acetyl-CoA (M00307)
Lipoic acid biosynthesis, plants and bacteria, octanoyl-ACP => dihydrolipoyl-E2/H (M00881)
